Glutathione metabolism in Acinetobacter baumannii AB 2007 16 25 01 7
Subsystem of AGORA2 Acinetobacter baumannii AB 2007 16 25 01 7, a genome-scale metabolic model of Acinetobacter baumannii AB 2007 16 25 01 7, version 2.01. It holds 7 reactions and 11 genes.

1. (5-Glutamyl)-peptide:amino-acid 5-glutamyltransferase (5GLUP5T1), EC 2.3.2.2
   L-3-Cyanoalanine + L-glutamate + proton <=> gamma-Glutamyl-beta-cyanoalanine + Water  (cytosol)
   Genes: B749_RS0107670

2. (5-Glutamyl)-peptide:amino-acid 5-glutamyltransferase (5GLUP5T2), EC 2.3.2.2
   L-3-Cyanoalanine + L-glutamate + 2 proton => gamma-Glutamyl-3-aminopropiononitrile + Carbon dioxide + Water  (cytosol)
   Genes: B749_RS0107670

3. Alanyl Aminopeptidase (Cys-Gly) (AMPTASECG), EC 3.4.11.1, 3.4.11.2, 3.4.11.23, 3.4.13.-, 3.4.13.18
   L-cysteinylglycine + Water => L-cysteine + Glycine  (cytosol)
   Genes: (B749_RS0114530 or B749_RS0118655) or B749_RS0100260 or (B749_RS0117975 or B749_RS0111980) or B749_RS0102535

4. Gamma-Glutamylcysteine Synthetase (GLUCYS), EC 6.3.2.2
   ATP + L-cysteine + L-glutamate => ADP + gamma-L-Glutamyl-L-cysteine + proton + hydrogenphosphate  (cytosol)
   Genes: B749_RS0111340

5. Glutathione Synthetase (GTHS), EC 6.3.2.3
   ATP + gamma-L-Glutamyl-L-cysteine + Glycine => ADP + Reduced glutathione + proton + hydrogenphosphate  (cytosol)
   Genes: B749_RS0111125

6. Glutathione Peroxidase (GTHP), EC 1.11.1.9
   2 Reduced glutathione + Hydrogen peroxide => Oxidized glutathione + 2 Water  (cytosol)
   Genes: B749_RS0113970 or B749_RS0104650

7. Gamma-glutamyltransferase (GGTA), EC 2.3.2.2
   L-cysteinylglycine + L-glutamate => Reduced glutathione + Water  (cytosol)
   Genes: B749_RS0107670

Genes: B749_RS0107670, B749_RS0114530, B749_RS0118655, B749_RS0100260, B749_RS0117975, B749_RS0111980, B749_RS0102535, B749_RS0111340, B749_RS0113970, B749_RS0104650, B749_RS0111125